sinapate ester biosynthesis in an organism or community that the file does not name
Subsystem of Andres (Talon-Jost/SynCom), a genome-scale metabolic model of an organism or community that the file does not name. It holds 3 reactions and 1 gene.

1. 1-O-sinapoyl-beta-D-glucose:1-O-sinapoyl-beta-D-glucose 1-O-sinapoyltransferase, EC 2.3.1.103
   2 1-O-Sinapoyl-beta-D-glucose <-> D-Glucose + 1,2-Bis-O-sinapoyl-beta-D-glucoside  (cytosol)
   Genes: gnl_DSMZ_unitig_0_quiver_consensus_746166_747857
   KEGG R00063; MetaNetX MNXR106369

2. 1-O-sinapoyl-beta-D-glucose:1-O-sinapoyl-beta-D-glucose 1-O-sinapoyltransferase, EC 2.3.1.103
   2 1-O-Sinapoyl-beta-D-glucose <-> beta-D-Glucose + 1,2-Bis-O-sinapoyl-beta-D-glucoside  (cytosol)
   Genes: gnl_DSMZ_unitig_0_quiver_consensus_746166_747857

3. 1-O-sinapoyl-beta-D-glucose:1-O-sinapoyl-beta-D-glucose 1-O-sinapoyltransferase, EC 2.3.1.103
   2 1-O-Sinapoyl-beta-D-glucose <-> 1,2-Bis-O-sinapoyl-beta-D-glucoside + ALPHA-D-GLUCOSE  (cytosol)
   Genes: gnl_DSMZ_unitig_0_quiver_consensus_746166_747857